Butanoate metabolism in Gardnerella vaginalis
Subsystem of 2702.521 (emmamglass/bacterialvaginosis_interactions), a genome-scale metabolic model of Gardnerella vaginalis. It holds 4 reactions and 3 genes.
The model file names no subsystems; reactions are grouped by the subsystem or pathway that their identifiers have in BiGG, VMH, KEGG or MetaCyc, so a group may be only a fragment of its pathway.
Gene identifiers with a prefix, such as gvh:HMPREF9231_0240, appear to be sequence matches in KEGG and can belong to other species.

reaction | equation | compartment | EC | gene rule | PMID
butanal dehydrogenase | Butanal + NAD + CoA <=> NADH + H+ + Butyryl-CoA | cytosol | 1.2.1.10, 1.2.1.57, 1.2.1.87 | gvh:HMPREF9231_0240 | -
rxn02527 | NADH + H+ + Butanal <=> n-Butanol + NAD | cytosol | 1.1.1.- | asx:CDL62_16360 | -
ENZRXN-201-RXN | NADPH + H+ + Butanal <=> NADP + n-Butanol | cytosol | 1.1.1.- | asx:CDL62_16360 | -
4-Hydroxybutanoate:NAD+ oxidoreductase | 4-Oxobutanoate + NADH + H+ <=> 4-Hydroxybutanoate + NAD | cytosol | 1.1.1.61, 1.2.1.16 | gvh:HMPREF9231_0570 | -

Genes: gvh:HMPREF9231_0240, asx:CDL62_16360, gvh:HMPREF9231_0570